Prevotella_stercorea_DSM_18206 (opencobra/cobratoolbox): Nucleotide interconversion
Organism: Leyella stercorea DSM 18206
50 reactions and 23 genes.

1. Adenylate Kinase, EC 2.7.4.3
   AMP + ATP ⇌ 2 ADP  (cytosol)
   Genes: g.23116.CDS.1403

2. ADPribose Diphosphatase, EC 3.6.1.13
   ADPribose + H2O → AMP + 2 H+ + alpha-D-Ribose 5-phosphate  (cytosol)

3. Adenylosuccinate Synthase, EC 6.3.4.4
   L-aspartate(1-) + GTP + IMP → N6-(1,2-Dicarboxyethyl)-AMP + GDP + 2 H+ + phosphate  (cytosol)
   Genes: g.23116.CDS.2325

4. 3, 5-Bisphosphate Nucleotidase, EC 3.1.3.7, 3.1.3.97
   H2O + adenosine 3,5-bismonophosphate(4-) → AMP + phosphate  (cytosol)

5. ATPcytidine 5-Phosphotransferase, EC 2.7.1.213, 2.7.1.48
   ATP + Cytidine → ADP + CMP + H+  (cytosol)
   Genes: g.23116.CDS.710 or g.23116.CDS.1084

6. cytidine kinase (GTP), EC 2.7.1.213, 2.7.1.48
   Cytidine + GTP → CMP + GDP + H+  (cytosol)
   Genes: g.23116.CDS.710 or g.23116.CDS.1084

7. Cytidylate Kinase (CMP), EC 2.7.4.14, 2.7.4.25
   ATP + CMP ⇌ ADP + CDP  (cytosol)
   Genes: g.23116.CDS.323 or g.23116.CDS.1198

8. Nucleoside-Diphosphate Kinase (ATP:CDP), EC 2.7.4.6
   ATP + CDP ⇌ ADP + CTP  (cytosol)
   Genes: g.23116.CDS.1067

9. ribonucleoside-triphosphate reductase (CTP), EC 1.17.4.2
   CTP + Reduced thioredoxin → dCTP + H2O + Oxidized thioredoxin  (cytosol)
   Genes: g.23116.CDS.1025

10. Nucleoside-Diphosphate Kinase (ATP:dCDP), EC 2.7.4.6
   ATP + dCDP ⇌ ADP + dCTP  (cytosol)
   Genes: g.23116.CDS.1067

11. Cytidylate Kinase (dCMP), EC 2.7.4.13, 2.7.4.14, 2.7.4.25
   ATP + dCMP ⇌ ADP + dCDP  (cytosol)
   Genes: g.23116.CDS.323 or g.23116.CDS.1198

12. Deoxyuridine Kinase (ATP:Deoxyuridine), EC 2.7.1.145, 2.7.1.21
   ATP + Deoxyuridine → ADP + dUMP + H+  (cytosol)
   Genes: g.23116.CDS.1782

13. Thymidylate Synthase, EC 2.1.1.45
   dUMP + 5,10-Methylenetetrahydrofolate → 7,8-Dihydrofolate + dTMP  (cytosol)
   Genes: g.23116.CDS.2232

14. DTMP Kinase, EC 2.7.4.12, 2.7.4.13, 2.7.4.9
   ATP + dTMP → ADP + dTDP  (cytosol)

15. Nucleoside-Diphosphate Kinase (ATP:dTDP), EC 2.7.4.6
   ATP + dTDP ⇌ ADP + dTTP  (cytosol)
   Genes: g.23116.CDS.1067

16. Nucleoside triphosphate pyrophosphorylase (dttp), EC 3.6.1.19, 3.6.1.9
   dTTP + H2O → dTMP + H+ + Diphosphate  (cytosol)

17. ATP:dUMP Phosphotransferase
   ATP + dUMP ⇌ ADP + dUDP  (cytosol)
   Genes: g.23116.CDS.918

18. Nucleoside-Diphosphate Kinase (ATP:dUDP), EC 2.7.4.6
   ATP + dUDP ⇌ ADP + dUTP  (cytosol)
   Genes: g.23116.CDS.1067

19. Deoxyuridine Phosphorylase, EC 2.4.2.1, 2.4.2.2, 2.4.2.3
   Deoxyuridine + phosphate ⇌ 2-Deoxy-D-ribose 1-phosphate + uracil  (cytosol)
   Genes: g.23116.CDS.1888 or g.23116.CDS.752

20. IMP Dehydrogenase, EC 1.1.1.205
   H2O + IMP + NAD+ → H+ + NADH + Xanthosine 5-phosphate  (cytosol)
   Genes: g.23116.CDS.1027

21. GMP Synthase, EC 6.3.5.2
   ATP + L-glutamine + H2O + Xanthosine 5-phosphate → AMP + L-glutamate(1-) + GMP + 2 H+ + Diphosphate  (cytosol)
   Genes: g.23116.CDS.1668

22. Guanylate Kinase (GMP:ATP), EC 2.7.4.8
   ATP + GMP ⇌ ADP + GDP  (cytosol)
   Genes: g.23116.CDS.2450

23. guanylate kinase (GMPdATP), EC 2.7.4.8
   dATP + GMP ⇌ dADP + GDP  (cytosol)
   Genes: g.23116.CDS.2450

24. Nucleoside-Diphosphate Kinase (ATP:dADP), EC 2.7.4.6
   ATP + dADP ⇌ ADP + dATP  (cytosol)
   Genes: g.23116.CDS.1067

25. ATP:AMP Phosphotransferase Ec:2.7.4.11
   ATP + dAMP(2-) ⇌ ADP + dADP  (cytosol)
   Genes: g.23116.CDS.1403

26. 5-Nucleotidase (GMP), EC 3.1.3.5
   GMP + H2O → Guanosine + phosphate  (cytosol)
   Genes: g.23116.CDS.770 or g.23116.CDS.888

27. 5-Nucleotidase (XMP), EC 3.1.3.5
   H2O + Xanthosine 5-phosphate → phosphate + xanthosine  (cytosol)
   Genes: g.23116.CDS.770 or g.23116.CDS.888

28. Purine-Nucleoside Phosphorylase (Xanthosine), EC 2.4.2.-, 2.4.2.1
   phosphate + xanthosine ⇌ alpha-D-Ribose 1-phosphate + Xanthine  (cytosol)
   Genes: g.23116.CDS.1888 or g.23116.CDS.752

29. Purine-Nucleoside Phosphorylase (Adenosine), EC 2.4.2.1
   Adenosine + phosphate ⇌ Adenine + alpha-D-Ribose 1-phosphate  (cytosol)
   Genes: g.23116.CDS.1888 or g.23116.CDS.752

30. Nucleoside-Diphosphate Kinase (ATP:GDP), EC 2.7.4.6
   ATP + GDP ⇌ ADP + GTP  (cytosol)
   Genes: g.23116.CDS.1067

31. Nucleoside-Diphosphate Kinase (ATP:UDP), EC 2.7.4.6
   ATP + UDP ⇌ ADP + UTP  (cytosol)
   Genes: g.23116.CDS.1067

32. CTP Synthase (NH3), EC 6.3.4.2
   ATP + Ammonium + UTP → ADP + CTP + 2 H+ + phosphate  (cytosol)
   Genes: g.23116.CDS.2294

33. UTPcytidine 5-phosphotransferase
   Cytidine + UTP → CMP + H+ + UDP  (cytosol)
   Genes: g.23116.CDS.710 or g.23116.CDS.1084

34. ribonucleoside-triphosphate reductase (UTP), EC 1.17.4.2
   Reduced thioredoxin + UTP → dUTP + H2O + Oxidized thioredoxin  (cytosol)
   Genes: g.23116.CDS.1025

35. 5-Nucleotidase (AMP), EC 3.1.3.5
   AMP + H2O → Adenosine + phosphate  (cytosol)
   Genes: g.23116.CDS.770 or g.23116.CDS.888

36. guanosine-3,5-bis(diphosphate) 3-diphosphatase, EC 3.1.7.2
   H2O + Guanosine 3,5-bis(diphosphate) → GDP + Diphosphate  (cytosol)
   Genes: g.23116.CDS.886

37. ribonucleoside-triphosphate reductase (ATP), EC 1.17.4.2
   ATP + Reduced thioredoxin → dATP + H2O + Oxidized thioredoxin  (cytosol)
   Genes: g.23116.CDS.1025

38. ribonucleoside-triphosphate reductase (GTP), EC 1.17.4.2
   GTP + Reduced thioredoxin → dGTP + H2O + Oxidized thioredoxin  (cytosol)
   Genes: g.23116.CDS.1025

39. Nucleoside-Diphosphate Kinase (ATP:dGDP), EC 2.7.4.6
   ATP + dGDP ⇌ ADP + dGTP  (cytosol)
   Genes: g.23116.CDS.1067

40. Nucleoside triphosphate tripolyhydrolase, EC 3.1.5.1
   dGTP + H2O → Deoxyguanosine + triphosphate(5-)  (cytosol)
   Genes: g.23116.CDS.1968

41. ATP:Deoxyguanosine 5-Phosphotransferase
   ATP + Deoxyguanosine → ADP + dGMP + H+  (cytosol)
   Genes: (g.23116.CDS.2262 or g.23116.CDS.2452) and (g.23116.CDS.2262 or g.23116.CDS.2452)

42. Deoxyguanylate Kinase (dGMP:ATP), EC 2.7.4.12, 2.7.4.13, 2.7.4.8
   ATP + dGMP ⇌ ADP + dGDP  (cytosol)
   Genes: g.23116.CDS.2450

43. 5-Nucleotidase (dGMP), EC 3.1.3.5, 3.1.3.89
   dGMP + H2O → Deoxyguanosine + phosphate  (cytosol)
   Genes: g.23116.CDS.770 or g.23116.CDS.888

44. adenylate kinase (Inorganic triphosphate), EC 2.7.4.3
   AMP + triphosphate(5-) ⇌ ADP + Diphosphate  (cytosol)
   Genes: g.23116.CDS.1403

45. Thymidine Kinase (ATP:Thymidine), EC 2.7.1.145, 2.7.1.21
   ATP + Thymidine → ADP + dTMP + H+  (cytosol)
   Genes: g.23116.CDS.1782

46. UMP Kinase, EC 2.7.4.14, 2.7.4.22, 2.7.4.4
   ATP + UMP ⇌ ADP + UDP  (cytosol)
   Genes: g.23116.CDS.918

47. ITPcytidine 5-phosphotransferase
   Cytidine + ITP(3-) → CMP + H+ + IDP(3-)  (cytosol)
   Genes: g.23116.CDS.323 or g.23116.CDS.1198

48. Nucleoside-Diphosphate Kinase (ATP:IDP), EC 2.7.4.6
   ATP + IDP(3-) ⇌ ADP + ITP(3-)  (cytosol)
   Genes: g.23116.CDS.1067

49. Deoxyadenosine Kinase, EC 2.7.1.145, 2.7.1.74, 2.7.1.76
   ATP + 2-deoxyadenosine → ADP + dAMP(2-) + H+  (cytosol)
   Genes: (g.23116.CDS.2262 or g.23116.CDS.2452) and (g.23116.CDS.2262 or g.23116.CDS.2452)

50. 5-Nucleotidase (dAMP), EC 3.1.3.5, 3.1.3.89
   dAMP(2-) + H2O → 2-deoxyadenosine + phosphate  (cytosol)
   Genes: g.23116.CDS.770 or g.23116.CDS.888